A KEGG organism pathway
Organism: Photorhabdus luminescens (Prokaryotes > Bacteria > Enterobacteria > Photorhabdus)
Genes are placed on KEGG's reference pathway by orthology. The organism may not use every step.

## Reaction sequence 1
(1) ADP => dADP. dADP + Thioredoxin disulfide + H2O <=> Thioredoxin + ADP (R02017, EC 1.17.4.1). Catalysed by ribonucleoside-diphosphate reductase alpha chain: CE143_06465, CE143_15635; ribonucleoside-diphosphate reductase beta chain: nrdF (CE143_06460), CE143_15640.
(2) dADP <=> dATP. ATP + dADP <=> ADP + dATP (R01137, EC 2.7.4.6). Catalysed by nucleoside-diphosphate kinase: CE143_06895.
(3) New starting compound: GDP => dGDP. dGDP + Thioredoxin disulfide + H2O <=> GDP + Thioredoxin (R02019, EC 1.17.4.1). Catalysed by ribonucleoside-diphosphate reductase alpha chain: CE143_06465, CE143_15635; ribonucleoside-diphosphate reductase beta chain: nrdF, CE143_15640.
(4) dGDP <=> dGTP. ATP + dGDP <=> ADP + dGTP (R01857, EC 2.7.4.6). Catalysed by nucleoside-diphosphate kinase: CE143_06895.
(5) New starting compound: CDP => dCDP. dCDP + Thioredoxin disulfide + H2O <=> Thioredoxin + CDP (R02024, EC 1.17.4.1). Catalysed by ribonucleoside-diphosphate reductase alpha chain: CE143_06465, CE143_15635; ribonucleoside-diphosphate reductase beta chain: nrdF, CE143_15640.
(6) dCDP <=> dCTP. ATP + dCDP <=> ADP + dCTP (R02326, EC 2.7.4.6). Catalysed by nucleoside-diphosphate kinase: CE143_06895.
(7) New starting compound: UDP <=> dUDP. dUDP + Thioredoxin disulfide + H2O <=> Thioredoxin + UDP (R02018, EC 1.17.4.1). Catalysed by ribonucleoside-diphosphate reductase alpha chain: CE143_06465, CE143_15635; ribonucleoside-diphosphate reductase beta chain: nrdF, CE143_15640.
(8) dUDP <=> dUTP. ATP + dUDP <=> ADP + dUTP (R02331, EC 2.7.4.6). Catalysed by nucleoside-diphosphate kinase: CE143_06895.

## Reaction sequence 2
(1) UDP <=> dUDP. Reaction R02018 (CE143_06465, CE143_15635, nrdF, CE143_15640), as in step 7 of reaction sequence 1.
(2) dUDP <=> dUTP. Reaction R02331 (CE143_06895), as in step 8 of reaction sequence 1.
(3) dUTP => dUMP. dUTP + H2O <=> dUMP + Diphosphate (R02100, EC 3.6.1.23). Catalysed by dUTP diphosphatase: CE143_24920.
(4) dUMP => dTMP. dUMP + 5,10-Methylenetetrahydrofolate <=> Dihydrofolate + dTMP (R02101, EC 2.1.1.45). Catalysed by thymidylate synthase: CE143_03540.
(5) dTMP => dTDP. ATP + dTMP <=> ADP + dTDP (R02094, EC 2.7.4.9). Catalysed by dTMP kinase: CE143_14445, CE143_18515.
(6) dTDP <=> dTTP. ATP + dTDP <=> ADP + dTTP (R02093, EC 2.7.4.6). Catalysed by nucleoside-diphosphate kinase: CE143_06895.

## Reaction sequence 3
(1) IMP => Xanthosine 5'-phosphate. IMP + NAD+ + H2O <=> Xanthosine 5'-phosphate + NADH + H+ (R01130, EC 1.1.1.205). Catalysed by IMP dehydrogenase: CE143_13800.
(2) Xanthosine 5'-phosphate => GMP. ATP + Xanthosine 5'-phosphate + Ammonia <=> AMP + Diphosphate + GMP (R01230, EC 6.3.5.2). Catalysed by GMP synthase (glutamine-hydrolysing): CE143_13795. Alternatively: ATP + Xanthosine 5'-phosphate + L-Glutamine + H2O <=> AMP + Diphosphate + GMP + L-Glutamate (R01231, EC 6.3.5.2). Catalysed by GMP synthase (glutamine-hydrolysing): CE143_13795.
(3) GMP <=> GDP. ATP + GMP <=> ADP + GDP (R00332, EC 2.7.4.8). Catalysed by guanylate kinase: CE143_01210.
(4) GDP <=> GTP. ATP + GDP <=> ADP + GTP (R00330, EC 2.7.4.6). Catalysed by nucleoside-diphosphate kinase: CE143_06895.

## Reaction sequence 4
(1) UMP <=> UDP. ATP + UMP <=> ADP + UDP (R00158, EC 2.7.4.22). Catalysed by uridylate kinase: CE143_03790.
(2) UDP <=> UTP. ATP + UDP <=> ADP + UTP (R00156, EC 2.7.4.6). Catalysed by nucleoside-diphosphate kinase: CE143_06895.
(3) UTP => CTP. ATP + UTP + Ammonia <=> ADP + Orthophosphate + CTP (R00571, EC 6.3.4.2). Catalysed by CTP synthase: pyrG (CE143_04890). Alternatively: ATP + UTP + L-Glutamine + H2O <=> ADP + Orthophosphate + CTP + L-Glutamate (R00573, EC 6.3.4.2). Catalysed by CTP synthase: pyrG.
(4) CTP <=> CDP. ATP + CDP <=> ADP + CTP (R00570, EC 2.7.4.6). Catalysed by nucleoside-diphosphate kinase: CE143_06895.

## Reaction sequence 5
(1) IMP => N6-(1,2-Dicarboxyethyl)-AMP. GTP + IMP + L-Aspartate <=> GDP + Orthophosphate + N6-(1,2-Dicarboxyethyl)-AMP (R01135, EC 6.3.4.4). Catalysed by adenylosuccinate synthase: CE143_04325, CE143_23100.
(2) N6-(1,2-Dicarboxyethyl)-AMP => AMP. N6-(1,2-Dicarboxyethyl)-AMP <=> Fumarate + AMP (R01083, EC 4.3.2.2). Catalysed by adenylosuccinate lyase: CE143_14300.
(3) AMP <=> ADP. ATP + AMP <=> 2 ADP (R00127, EC 2.7.4.3). Catalysed by adenylate kinase: CE143_19140.
(4) ADP <=> ATP. ATP + NDP <=> ADP + Nucleoside triphosphate (R00331, EC 2.7.4.6). Catalysed by nucleoside-diphosphate kinase: CE143_06895.

## Reaction sequence 6 (genes listed for only part of it)
(1) AMP => IMP. Reaction R00181. No gene is listed for this step.
(2) IMP => Inosine. IMP + H2O <=> Inosine + Orthophosphate (R01126, EC 3.1.3.5). Catalysed by 5'-nucleotidase: CE143_08050; 5'/3'-nucleotidase: CE143_04020; 5'-nucleotidase / UDP-sugar diphosphatase: ushA (CE143_19100).
(3) From the substrate of step 1: AMP => Adenosine. AMP + H2O <=> Adenosine + Orthophosphate (R00183, EC 3.1.3.5). Catalysed by 5'-nucleotidase: CE143_08050; 5'/3'-nucleotidase: CE143_04020; 5'-nucleotidase / UDP-sugar diphosphatase: ushA.
(4) Adenosine => Inosine. Adenosine + H2O <=> Inosine + Ammonia (R01560, EC 3.5.4.4). Catalysed by adenosine deaminase: CE143_12150, add (CE143_14120); purine-nucleoside/S-methyl-5'-thioadenosine phosphorylase / adenosine deaminase: CE143_06365.
(5) Inosine <=> Hypoxanthine. Inosine + Orthophosphate <=> Hypoxanthine + alpha-D-Ribose 1-phosphate (R01863, EC 2.4.2.1). Catalysed by purine-nucleoside phosphorylase: deoD (CE143_03125); purine-nucleoside/S-methyl-5'-thioadenosine phosphorylase / adenosine deaminase: CE143_06365.
(6) Hypoxanthine => Xanthine. Reaction R01768 or R01769. No gene is listed for this step.
(7) Xanthine => Urate. Reaction R02103 or R02107. No gene is listed for this step.

## Reaction sequence 7 (genes listed for only part of it)
(1) GMP => Guanosine. GMP + H2O <=> Guanosine + Orthophosphate (R01227, EC 3.1.3.5). Catalysed by 5'-nucleotidase: CE143_08050; 5'/3'-nucleotidase: CE143_04020; 5'-nucleotidase / UDP-sugar diphosphatase: ushA.
(2) Guanosine <=> Guanine. Guanosine + Orthophosphate <=> Guanine + alpha-D-Ribose 1-phosphate (R02147, EC 2.4.2.1). Catalysed by purine-nucleoside phosphorylase: deoD; purine-nucleoside/S-methyl-5'-thioadenosine phosphorylase / adenosine deaminase: CE143_06365.
(3) Guanine => Xanthine. Reaction R01676. No gene is listed for this step.
(4) Xanthine => Urate. Reaction R02103 or R02107. No gene is listed for this step.

## Further reactions
  AMP => Adenine. AMP + H2O <=> Adenine + D-Ribose 5-phosphate (R00182, EC 3.2.2.4). Catalysed by pyrimidine/purine-5'-nucleotide nucleosidase: CE143_03710.
  Adenine <=> AMP. AMP + Diphosphate <=> Adenine + 5-Phospho-alpha-D-ribose 1-diphosphate (R00190, EC 2.4.2.7). Catalysed by adenine phosphoribosyltransferase: CE143_19165.
  Hypoxanthine => IMP. IMP + Diphosphate <=> Hypoxanthine + 5-Phospho-alpha-D-ribose 1-diphosphate (R01132, EC 2.4.2.8). Catalysed by hypoxanthine phosphoribosyltransferase: CE143_04595.
  dGTP => Deoxyguanosine. dGTP + H2O <=> Deoxyguanosine + Triphosphate (R01856, EC 3.1.5.1). Catalysed by dGTPase: CE143_04815.
  dGMP => Deoxyguanosine. dGMP + H2O <=> Deoxyguanosine + Orthophosphate (R01968, EC 3.1.3.5, 3.1.3.89). Catalysed by 5'-nucleotidase: CE143_08050; 5'/3'-nucleotidase: CE143_04020; 5'-deoxynucleotidase: CE143_15850; 5'-nucleotidase / UDP-sugar diphosphatase: ushA.
  Deoxyguanosine <=> Guanine. Deoxyguanosine + Orthophosphate <=> Guanine + 2-Deoxy-D-ribose 1-phosphate (R01969, EC 2.4.2.1). Catalysed by purine-nucleoside phosphorylase: deoD.
  Guanine => GMP. GMP + Diphosphate <=> Guanine + 5-Phospho-alpha-D-ribose 1-diphosphate (R01229, EC 2.4.2.22, 2.4.2.8). Catalysed by hypoxanthine phosphoribosyltransferase: CE143_04595; xanthine phosphoribosyltransferase: CE143_06200.
  dGMP <=> dGDP. ATP + dGMP <=> ADP + dGDP (R02090, EC 2.7.4.8). Catalysed by guanylate kinase: CE143_01210.
  CMP => Cytosine. CMP + H2O <=> Cytosine + D-Ribose 5-phosphate (R00510, EC 3.2.2.10). Catalysed by pyrimidine/purine-5'-nucleotide nucleosidase: CE143_03710.
  Uracil => UMP. UMP + Diphosphate <=> Uracil + 5-Phospho-alpha-D-ribose 1-diphosphate (R00966, EC 2.4.2.9). Catalysed by uracil phosphoribosyltransferase: CE143_14040.
  UMP => Uridine. UMP + H2O <=> Uridine + Orthophosphate (R00963, EC 3.1.3.5). Catalysed by 5'-nucleotidase: CE143_08050; 5'/3'-nucleotidase: CE143_04020; 5'-nucleotidase / UDP-sugar diphosphatase: ushA.
  Uridine => UMP. ATP + Uridine <=> ADP + UMP (R00964, EC 2.7.1.48). Catalysed by uridine kinase: CE143_07990.
  UMP => Uracil. UMP + H2O <=> Uracil + D-Ribose 5-phosphate (R12955, EC 3.2.2.10). Catalysed by pyrimidine/purine-5'-nucleotide nucleosidase: CE143_03710.
  Uridine => UMP. GTP + Uridine <=> GDP + UMP (R00968, EC 2.7.1.48). Catalysed by uridine kinase: CE143_07990.
  Uridine => Uracil. Uridine + H2O <=> Uracil + D-Ribose (R01080, EC 3.2.2.3). Catalysed by inosine/uridine nucleosidase: rihB (CE143_02875).
  Uridine <=> Uracil. Uridine + Orthophosphate <=> Uracil + alpha-D-Ribose 1-phosphate (R01876, EC 2.4.2.3). Catalysed by uridine phosphorylase: CE143_22430.
  CMP => Cytidine. CMP + H2O <=> Cytidine + Orthophosphate (R00511, EC 3.1.3.5). Catalysed by 5'-nucleotidase: CE143_08050; 5'/3'-nucleotidase: CE143_04020; 5'-nucleotidase / UDP-sugar diphosphatase: ushA.
  Cytidine => CMP. ATP + Cytidine <=> ADP + CMP (R00513, EC 2.7.1.48). Catalysed by uridine kinase: CE143_07990.
  CMP <=> CDP. ATP + CMP <=> ADP + CDP (R00512, EC 2.7.4.25). Catalysed by CMP/dCMP kinase: CE143_08355.
  Cytidine => CMP. GTP + Cytidine <=> GDP + CMP (R00517, EC 2.7.1.48). Catalysed by uridine kinase: CE143_07990.
  Cytidine => Uridine. Cytidine + H2O <=> Uridine + Ammonia (R01878, EC 3.5.4.5). Catalysed by cytidine deaminase: CE143_07965, CE143_09855, CE143_11570.
  dUMP => dUDP. ATP + dUMP <=> ADP + dUDP (R02098, EC 2.7.4.9). Catalysed by dTMP kinase: CE143_14445, CE143_18515.
  dUMP => Deoxyuridine. dUMP + H2O <=> Deoxyuridine + Orthophosphate (R02102, EC 3.1.3.5, 3.1.3.89). Catalysed by 5'-nucleotidase: CE143_08050; 5'/3'-nucleotidase: CE143_04020; 5'-deoxynucleotidase: CE143_15850; 5'-nucleotidase / UDP-sugar diphosphatase: ushA.
  Deoxyuridine => dUMP. ATP + Deoxyuridine <=> ADP + dUMP (R02099, EC 2.7.1.21). Catalysed by thymidine kinase: CE143_12630.
  dCMP => Deoxycytidine. dCMP + H2O <=> Deoxycytidine + Orthophosphate (R01664, EC 3.1.3.5, 3.1.3.89). Catalysed by 5'-nucleotidase: CE143_08050; 5'/3'-nucleotidase: CE143_04020; 5'-deoxynucleotidase: CE143_15850; 5'-nucleotidase / UDP-sugar diphosphatase: ushA.
  dCMP <=> dCDP. ATP + dCMP <=> ADP + dCDP (R01665, EC 2.7.4.25). Catalysed by CMP/dCMP kinase: CE143_08355.
  Deoxycytidine => Deoxyuridine. Deoxycytidine + H2O <=> Deoxyuridine + Ammonia (R02485, EC 3.5.4.5). Catalysed by cytidine deaminase: CE143_07965, CE143_09855, CE143_11570.
  dCTP => dUTP. dCTP + H2O <=> dUTP + Ammonia (R02325, EC 3.5.4.13). Catalysed by dCTP deaminase: CE143_07995.
  dTMP => Thymidine. dTMP + H2O <=> Thymidine + Orthophosphate (R01569, EC 3.1.3.5, 3.1.3.89). Catalysed by 5'-nucleotidase: CE143_08050; 5'/3'-nucleotidase: CE143_04020; 5'-deoxynucleotidase: CE143_15850; 5'-nucleotidase / UDP-sugar diphosphatase: ushA.
  Thymidine => dTMP. ATP + Thymidine <=> ADP + dTMP (R01567, EC 2.7.1.21). Catalysed by thymidine kinase: CE143_12630.
  dTMP => Thymine. dTMP + H2O <=> Thymine + 2-Deoxy-D-ribose 1-phosphate (R12956, EC 3.2.2.10). Catalysed by pyrimidine/purine-5'-nucleotide nucleosidase: CE143_03710.
  Thymidine <=> Thymine. Thymidine + Orthophosphate <=> Thymine + 2-Deoxy-D-ribose 1-phosphate (R01570, EC 2.4.2.4). Catalysed by thymidine phosphorylase: deoA (CE143_03115).
  dTTP => dTMP. dTTP + H2O <=> dTMP + Diphosphate (R11323, EC 3.6.1.9, 3.6.1.-). Catalysed by nucleoside triphosphate diphosphatase: CE143_04835; nucleoside triphosphate pyrophosphatase: CE143_20730.
  Inosine <=> IMP. ATP + Inosine <=> ADP + IMP (R01131, EC 2.7.1.73). Catalysed by inosine kinase: CE143_19125.
  Inosine => Hypoxanthine. Inosine + H2O <=> Hypoxanthine + D-Ribose (R01770, EC 3.2.2.2). Catalysed by inosine/uridine nucleosidase: rihB.
  Adenosine <=> Adenine. Adenosine + Orthophosphate <=> Adenine + alpha-D-Ribose 1-phosphate (R01561, EC 2.4.2.1). Catalysed by purine-nucleoside phosphorylase: deoD; purine-nucleoside/S-methyl-5'-thioadenosine phosphorylase / adenosine deaminase: CE143_06365.
  Xanthine => Xanthosine 5'-phosphate. Xanthosine 5'-phosphate + Diphosphate <=> Xanthine + 5-Phospho-alpha-D-ribose 1-diphosphate (R02142, EC 2.4.2.22, 2.4.2.8). Catalysed by hypoxanthine phosphoribosyltransferase: CE143_04595; xanthine phosphoribosyltransferase: CE143_06200.
  Xanthosine 5'-phosphate => Xanthosine. Xanthosine 5'-phosphate + H2O <=> Xanthosine + Orthophosphate (R02719, EC 3.1.3.5). Catalysed by 5'-nucleotidase: CE143_08050; 5'/3'-nucleotidase: CE143_04020; 5'-nucleotidase / UDP-sugar diphosphatase: ushA.
  Xanthosine <=> Xanthine. Xanthosine + Orthophosphate <=> Xanthine + alpha-D-Ribose 1-phosphate (R02297, EC 2.4.2.1). Catalysed by purine-nucleoside phosphorylase: deoD.
  ATP => AMP. ATP + H2O <=> AMP + Diphosphate (R00087, EC 3.6.1.9). Catalysed by nucleoside triphosphate diphosphatase: CE143_04835.
  ATP => dATP. ATP + Formate <=> dATP + CO2 + H2O (R11634, EC 1.1.98.6). Catalysed by ribonucleoside-triphosphate reductase (formate): CE143_22705.
  GTP => GMP. GTP + H2O <=> GMP + Diphosphate (R00426, EC 3.6.1.9). Catalysed by nucleoside triphosphate diphosphatase: CE143_04835.
  GTP => dGTP. GTP + Formate <=> dGTP + CO2 + H2O (R11633, EC 1.1.98.6). Catalysed by ribonucleoside-triphosphate reductase (formate): CE143_22705.
  UTP => UMP. UTP + H2O <=> UMP + Diphosphate (R00662, EC 3.6.1.9, 3.6.1.-). Catalysed by nucleoside triphosphate diphosphatase: CE143_04835; nucleoside triphosphate pyrophosphatase: CE143_20730.
  UTP => dUTP. UTP + Formate <=> dUTP + CO2 + H2O (R11635, EC 1.1.98.6). Catalysed by ribonucleoside-triphosphate reductase (formate): CE143_22705.
  CTP => CMP. CTP + H2O <=> CMP + Diphosphate (R00515, EC 3.6.1.9, 3.6.1.-). Catalysed by nucleoside triphosphate diphosphatase: CE143_04835; nucleoside triphosphate pyrophosphatase: CE143_20730.
  CTP => dCTP. CTP + Formate <=> dCTP + CO2 + H2O (R11636, EC 1.1.98.6). Catalysed by ribonucleoside-triphosphate reductase (formate): CE143_22705.
  Guanosine <=> GMP. ATP + Guanosine <=> ADP + GMP (R01228, EC 2.7.1.73). Catalysed by inosine kinase: CE143_19125.
  XTP => Xanthosine 5'-phosphate. XTP + H2O <=> Xanthosine 5'-phosphate + Diphosphate (R02720, EC 3.6.1.66). Catalysed by XTP/dITP diphosphohydrolase: CE143_05860.
  dIDP <=> dITP. ATP + dIDP <=> ADP + dITP (R03530, EC 2.7.4.6). Catalysed by nucleoside-diphosphate kinase: CE143_06895.
  dITP => 2'-Deoxyinosine 5'-phosphate. dITP + H2O <=> 2'-Deoxyinosine 5'-phosphate + Diphosphate (R03531, EC 3.6.1.66). Catalysed by XTP/dITP diphosphohydrolase: CE143_05860.
  2'-Deoxyinosine 5'-phosphate => Deoxyinosine. 2'-Deoxyinosine 5'-phosphate + H2O <=> Deoxyinosine + Orthophosphate (R12958, EC 3.1.3.5, 3.1.3.89). Catalysed by 5'-nucleotidase: CE143_08050; 5'/3'-nucleotidase: CE143_04020; 5'-deoxynucleotidase: CE143_15850; 5'-nucleotidase / UDP-sugar diphosphatase: ushA.
  Deoxyinosine <=> Hypoxanthine. Deoxyinosine + Orthophosphate <=> Hypoxanthine + 2-Deoxy-D-ribose 1-phosphate (R02748, EC 2.4.2.1). Catalysed by purine-nucleoside phosphorylase: deoD.
  XTP => XDP. XTP + H2O <=> XDP + Orthophosphate (R12589, EC 3.6.1.73). Catalysed by inosine/xanthosine triphosphatase: CE143_03250.
  ITP => IDP. ITP + H2O <=> IDP + Orthophosphate (R00719, EC 3.6.1.73). Catalysed by inosine/xanthosine triphosphatase: CE143_03250.
  IDP <=> ITP. ATP + IDP <=> ADP + ITP (R00722, EC 2.7.4.6). Catalysed by nucleoside-diphosphate kinase: CE143_06895.
  dAMP <=> dADP. ATP + dAMP <=> ADP + dADP (R01547, EC 2.7.4.3). Catalysed by adenylate kinase: CE143_19140.
  dAMP => Deoxyadenosine. dAMP + H2O <=> Deoxyadenosine + Orthophosphate (R02088, EC 3.1.3.5, 3.1.3.89). Catalysed by 5'-nucleotidase: CE143_08050; 5'/3'-nucleotidase: CE143_04020; 5'-deoxynucleotidase: CE143_15850; 5'-nucleotidase / UDP-sugar diphosphatase: ushA.
  Deoxyadenosine => Deoxyinosine. Deoxyadenosine + H2O <=> Deoxyinosine + Ammonia (R02556, EC 3.5.4.4). Catalysed by adenosine deaminase: CE143_12150, add.
  Deoxyadenosine <=> Adenine. Deoxyadenosine + Orthophosphate <=> Adenine + 2-Deoxy-D-ribose 1-phosphate (R02557, EC 2.4.2.1). Catalysed by purine-nucleoside phosphorylase: deoD.

The pathway described above: Nucleotide metabolism - Photorhabdus luminescens
KEGG pathway plui01232
Class: Pathway map

## Modules complete in this genome
  Adenine ribonucleotide biosynthesis, IMP => ADP,ATP (M00049)
  Guanine ribonucleotide biosynthesis, IMP => GDP,GTP (M00050)
  Pyrimidine ribonucleotide biosynthesis, UMP => UDP/UTP,CDP/CTP (M00052)
  Deoxyribonucleotide biosynthesis, ADP/GDP/CDP/UDP => dATP/dGTP/dCTP/dUTP (M00053)
  Pyrimidine deoxyribonucleotide biosynthesis, UDP => dTTP (M00938)
